One subsystem of Path2Models BMID000000140493, a genome-scale metabolic model of Methanocaldococcus jannaschii (strain ATCC 43067 / DSM 2661 / JAL-1 / JCM 10045 / NBRC 100440): 3 reactions and 3 genes.
The model assigns no subsystems; reactions are grouped by the KEGG pathway of their KEGG reaction, so a group may be only a fragment of its pathway. Arrows are two-way because the pipeline did not curate directions.

reaction | equation | compartment | EC | gene rule | PMID
D-Ribulose-5-phosphate 3-epimerase | D-xylulose 5-phosphate(2-) <=> D-ribulose 5-phosphate(2-) | intracellular | 5.1.3.1 | rpe [MJ_0680] | -
UTP:alpha-D-glucose-1-phosphate uridylyltransferase | H(+) + diphosphate(3-) + UDP-D-glucose(2-) <=> H(+) + UTP (3-) + alpha-D-glucose 1-phosphate(2-) | intracellular | 2.7.7.9 | galU [MJ_1334] | -
UDP-glucose:NAD+ 6-oxidoreductase | H2O + UDP-D-glucose(2-) + 2 NAD(+) <=> 3 H(+) + 2 NADH(2-) + UDP-alpha-D-glucuronate(3-) | intracellular | 1.1.1.22 | MJ_RS05650 [MJ_1054] | -

Subsystem: Pentose and glucuronate interconversions